L-Ndelta-acetylornithine biosynthesis in an organism or community that the file does not name
Subsystem of 374_genome (pavan-kumar-s/community_modelling), a genome-scale metabolic model of an organism or community that the file does not name. It holds 4 reactions and 2 genes.

reaction | equation | compartment | EC | gene rule | PMID
ATP:L-glutamate 5-phosphotransferase | ATP + L-Glutamate <-> ADP + L-Glutamyl 5-phosphate | cytosol | 2.7.2.11 | NODE_1_642169_643272 | -
L-glutamate-5-semialdehyde:NADP+ 5-oxidoreductase (phosphorylating) | H+ + NADPH + L-Glutamyl 5-phosphate -> Phosphate + NADP + L-Glutamate5-semialdehyde | cytosol | 1.2.1.41 | NODE_1_645008_646294 | -
L-Arginine amidinohydrolase | H2O + L-Arginine -> Ornithine + Urea | cytosol | 3.5.3.1 | - | -
(S)-4-Amino-5-oxopentanoate:NADP+ 5-oxidoreductase | NADPH + L-Glutamyl 1-phosphate -> Phosphate + NADP + L-Glutamate1-semialdehyde | cytosol | 1.2.1.41 | NODE_1_645008_646294 | -